One subsystem of Veillonella_7 (cgj-tang/MAMBO_MCMC_run), a genome-scale metabolic model of an organism or community that the file does not name: 9 reactions and 10 genes.
The model file names no subsystems; reactions are grouped by the subsystem or pathway that their identifiers have in BiGG, VMH, KEGG or MetaCyc, so a group may be only a fragment of its pathway.

1. ATP:D-ribose 5-phosphotransferase, EC 2.7.1.15
   ATP + D-Ribose <-> ADP + ribose-5-phosphate  (cytosol_0)
   Genes: (kb|g.2971.peg.1890) or (kb|g.2971.peg.153)

2. Sedoheptulose-7-phosphate:D-glyceraldehyde-3-phosphate, EC 2.2.1.1
   Glyceraldehyde3-phosphate + Sedoheptulose7-phosphate <-> ribose-5-phosphate + D-Xylulose5-phosphate  (cytosol_0)
   Genes: (kb|g.2971.peg.441) or (kb|g.2971.peg.525)

3. ATP:D-ribose-5-phosphate pyrophosphotransferase, EC 2.7.6.1
   ATP + ribose-5-phosphate <-> AMP + PRPP  (cytosol_0)
   Genes: kb|g.2971.peg.1103

4. D-Ribose-5-phosphate ketol-isomerase, EC 5.3.1.6
   ribose-5-phosphate <-> D-Ribulose5-phosphate  (cytosol_0)
   Genes: kb|g.2971.peg.788

5. D-Ribulose-5-phosphate 3-epimerase, EC 5.1.3.1
   D-Ribulose5-phosphate <-> D-Xylulose5-phosphate  (cytosol_0)
   Genes: kb|g.2971.peg.125

6. Deoxyribokinase, EC 2.7.1.15
   ADP + deoxyribose-5-phosphate <-> ATP + Thyminose  (cytosol_0)
   Genes: (kb|g.2971.peg.1890) or (kb|g.2971.peg.153)

7. 2-Deoxy-D-ribose-5-phosphate acetaldehyde-lyase, EC 4.1.2.4
   deoxyribose-5-phosphate <-> Acetaldehyde + Glyceraldehyde3-phosphate  (cytosol_0)
   Genes: kb|g.2971.peg.1765

8. Sedoheptulose-7-phosphate:D-glyceraldehyde-3-phosphate, EC 2.2.1.2
   Glyceraldehyde3-phosphate + Sedoheptulose7-phosphate <-> D-fructose-6-phosphate + D-Erythrose4-phosphate  (cytosol_0)
   Genes: kb|g.2971.peg.70

9. 6-Phospho-D-glucono-1,5-lactone lactonohydrolase, EC 3.1.1.31
   H2O + 6-phospho-D-glucono-1-5-lactone -> H+ + 6-Phospho-D-gluconate  (cytosol_0)
   Genes: kb|g.2971.peg.291

Genes: kb|g.2971.peg.441, kb|g.2971.peg.525, kb|g.2971.peg.70, kb|g.2971.peg.125, kb|g.2971.peg.1890, kb|g.2971.peg.153, kb|g.2971.peg.1103, kb|g.2971.peg.788, kb|g.2971.peg.1765, kb|g.2971.peg.291

Subsystem: Pentose phosphate pathway